One subsystem of finalModels (diCenzo-GC/S_meliloti_pSymA_swapping), a genome-scale metabolic model of an organism or community that the file does not name: 7 reactions and 9 genes.
The model file names no subsystems; reactions are grouped by the subsystem or pathway that their identifiers have in BiGG, VMH, KEGG or MetaCyc, so a group may be only a fragment of its pathway.

reaction | equation | compartment | EC | gene rule | PMID
ATP:thiamin pyrophosphotransferase | ATP + Thiamin <-> TPP + AMP | cytosol | 2.7.6.2 | Annotated_BL225C.CDS.10157 | -
ATP:4-amino-5-hydroxymethyl-2-methylpyrimidine 5-phosphotransferase | ATP + Toxopyrimidine <-> ADP + 4-Amino-5-phosphomethyl-2-methylpyrimidine | cytosol | 2.7.1.49 | Annotated_BL225C.CDS.12312 | -
ATP:4-amino-2-methyl-5-phosphomethylpyrimidine phosphotransferase | ATP + 4-Amino-5-phosphomethyl-2-methylpyrimidine <-> ADP + 4-Amino-2-methyl-5-diphosphomethylpyrimidine | cytosol | 2.7.4.7 | Annotated_BL225C.CDS.12312 | -
2-Methyl-4-amino-5-hydroxymethylpyrimidine-diphosphate:4-methyl-5- | H+ + 4-Methyl-5--2-phosphoethyl-thiazole + 4-Amino-2-methyl-5-diphosphomethylpyrimidine <-> PPi + Thiamine phosphate | cytosol | 2.5.1.3 | Annotated_BL225C.CDS.9744 or Annotated_BL225C.CDS.13410 | -
ATP:thiamin-phosphate phosphotransferase | ATP + Thiamine phosphate -> TPP + ADP | cytosol | 2.7.4.16 | unknown gene | -
1-Deoxy-D-xylulose-5-phosphate pyruvate-lyase (carboxylating) | H+ + Pyruvate + Glyceraldehyde3-phosphate -> CO2 + 1-deoxy-D-xylulose5-phosphate | cytosol | 2.2.1.7 | Annotated_BL225C.CDS.7637 | -
glycine oxidase | Glycine -> 3 H+ + Iminoglycine | cytosol | 1.4.3.19 | (Annotated_BL225C.CDS.12230 or Annotated_BL225C.CDS.13413) or (Annotated_BL225C.CDS.10779 or Annotated_BL225C.CDS.3961) | -

Subsystem: Thiamine metabolism